Pathway: Protein export - Rhodococcus sp. PAMC28707
KEGG pathway rhpc03060
Organism: Rhodococcus sp. PAMC28707 (Prokaryotes > Bacteria > Actinomycetota > Rhodococcus)
Projected from a reference pathway through KEGG orthologs, so not all of it need apply to this organism.
Only part of this genome's gene assignments is listed here.
Class: Genetic Information Processing > Folding, sorting and degradation

The protein export is the active transport of proteins from the cytoplasm to the exterior of the cell, or to the periplasmic compartment in Gram-negative bacteria. The sec dependent pathway is the general protein export system that transports newly synthesized proteins into or across the cell membrane. The translocation channel is formed from a conserved trimeric membrane protein complex, called the Sec61/SecY complex. The twin-arginine translocation (Tat) pathway is another protein transport system that transports folded proteins in bacteria, archaea, and chloroplasts. Many Tat systems comprise three functionally different membrane proteins, TatA, TatB, and TatC, but TatA and TatE seem to have overlapping functions, with TatA having by far the more important role.

Genes:
* ffs (E5720_11510): signal recognition particle 4.5S RNA [K01983]
* secG (E5720_00595): preprotein translocase subunit SecG [K03075]
* secY (E5720_04100): preprotein translocase subunit SecY [K03076]
